One subsystem of 585528.19 (emmamglass/bacterialvaginosis_interactions), a genome-scale metabolic model of Gardnerella vaginalis ATCC 14018 = JCM 11026: 10 reactions and 13 genes.
The model file names no subsystems; reactions are grouped by the subsystem or pathway that their identifiers have in BiGG, VMH, KEGG or MetaCyc, so a group may be only a fragment of its pathway.
Identifiers like gvg:HMPREF0421_20588 are KEGG genes, often of other species, which seem to stand in for this genome's matching genes.

1. ARGSS, EC 6.3.4.5
   L-Aspartate + Citrulline + ATP => PPi + AMP + L-Argininosuccinate + 2 H+  (cytosol)
   Genes: gvg:HMPREF0421_20588

2. 2-(Nomega-L-arginino)succinate arginine-lyase (fumarate-forming), EC 4.3.2.1
   L-Argininosuccinate <=> L-Arginine + Fumarate  (cytosol)
   Genes: gvg:HMPREF0421_20589

3. (S)-1-Pyrroline-5-Carboxylate:Nad+ Oxidoreductase, EC 1.5.1.12
   1-Pyrroline-5-carboxylate + 2 H2O + NAD <=> NADH + L-Glutamate + H+  (cytosol)

4. GOGAT, EC 1.4.1.13
   NADP + 2 L-Glutamate <=> NADPH + 2-Oxoglutarate + L-Glutamine + H+  (cytosol)
   Genes: pho:PH0876 or dps:DP0632

5. Glutamate Dehydrogenase 2, EC 1.4.1.3, 1.4.1.4
   H2O + NADP + L-Glutamate <=> NADPH + NH3 + 2-Oxoglutarate + H+  (cytosol)
   Genes: pho:PH0876 or dps:DP0632

6. ALT, EC 2.6.1.2
   2-Oxoglutarate + L-Alanine <=> Pyruvate + L-Glutamate  (cytosol)
   Genes: gvg:HMPREF0421_20226 or gvg:HMPREF0421_20798

7. Glucosamine--Fructose-6-Phosphate Aminotransferase (Isomerizing), EC 2.6.1.16
   L-Glutamine + D-fructose-6-phosphate <=> D-Glucosamine phosphate + L-Glutamate  (cytosol)
   Genes: gvg:HMPREF0421_20924

8. 2-oxoglutarate-glutamate aminotransferase, EC 2.6.1.1
   2-Oxoglutarate + L-Aspartate <=> L-Glutamate + Oxaloacetate  (cytosol)
   Genes: gvg:HMPREF0421_20325

9. Glutamate-Ammonia Ligase, EC 6.3.1.2
   ATP + NH3 + L-Glutamate => ADP + Phosphate + L-Glutamine + H+  (cytosol)
   Genes: gvg:HMPREF0421_20521 or gvg:HMPREF0421_20432

10. GLUN, EC 3.5.1.2, 3.5.1.38, 6.3.5.4
   H2O + L-Glutamine => NH3 + L-Glutamate  (cytosol)
   Genes: gvg:HMPREF0421_20757 or gvg:HMPREF0421_20758 or haxi:HAALTHF_04080n

Subsystem: Alanine, aspartate and glutamate metabolism